One subsystem of AGORA2 Bacillus cereus BDRD ST26, a genome-scale metabolic model of Bacillus cereus BDRD ST26, version 2.01: 10 reactions and 21 genes.

- Acetyl-CoA + L-glutamate → N-acetyl-L-glutamate(2-) + CoA + H+ in the cytosol. N-acetylglutamate synthase (EC 2.3.1.1), encoded by 526975.3.5137_19_1.peg or 526975.3.5137_19_1.peg or 526975.3.5138_19_1.peg or 526975.3.5138_19_1.peg.
- N(2)-acetyl-L-ornithine + H2O ⇌ Acetate + Ornithine in the cytosol. Acetylornithine deacetylase, reversible (EC 3.5.1.14, 3.5.1.16), encoded by 526975.3.5135_8.peg or 526975.3.645_14.peg.
- L-citrulline + H2O + 2 H+ ⇌ CO2 + Ammonium + Ornithine in the cytosol. L Citrulline N5 carbamoyldihydrolase, encoded by WP_000337574.1 or WP_000285211.1 or BCERE0013_RS18095.
- L-arginine + Glycine ⇌ guanidinoacetic acid + Ornithine in the cytosol. Glycine Amidinotransferase, Cytosolic (EC 2.1.4.1), encoded by BCERE0013_RS15455 or BCERE0013_RS03260 or WP_000667676.1.
- Carbamoyl phosphate + Ornithine ⇌ L-citrulline + H+ + phosphate in the cytosol. ornithine carbamoyltransferase (EC 2.1.3.3), encoded by 526975.3.5134_21.peg.
- H+ + Ornithine → CO2 + Putrescine in the cytosol. Ornithine Decarboxylase (EC 4.1.1.17), encoded by WP_000280639.1 or BCERE0013_RS06975.
- S-Adenosylmethioninamine + Putrescine → 5-Methylthioadenosine + H+ + Spermidine in the cytosol. Spermidine Synthase (EC 2.5.1.16), encoded by BCERE0013_RS25830 or WP_001123987.1 or WP_000424696.1 or BCERE0013_RS25105.
- 2-acetamido-5-oxopentanoate + NADP+ + phosphate ⇌ N-acetyl-L-gamma-glutamyl phosphate(3-) + H+ + NADPH in the cytosol. N-acetyl-g-glutamyl-phosphate reductase (EC 1.2.1.38), encoded by 526975.3.5136_5.peg.
- L-arginine + H2O → Ornithine + Urea in the cytosol. Arginase (EC 3.5.3.1), encoded by WP_000711569.1 or BCERE0013_RS01020 or WP_000054635.1.
- L-Glutamate 5-semialdehyde → 1-Pyrroline-5-carboxylate + H2O + H+ in the cytosol. L-Glutamate 5-Semialdehyde Dehydratase (Spontaneous), no gene assigned.

Subsystem: Urea cycle